AGORA2 Staphylococcus epidermidis NIH04008: Transport, extracellular (part 2 of 2)
Organism: Staphylococcus epidermidis NIH04008
171 reactions and 132 genes.

reaction | equation | compartment | EC | gene rule | PMID
Glycyl-L-proline transport via ABC system | ATP [cytosol] + Glycylproline [extracellular space] + H2O [cytosol] => ADP [cytosol] + Glycylproline [cytosol] + H+ [cytosol] + phosphate [cytosol] | several | - | HMPREF9972_RS08800 or HMPREF9972_RS08810 or HMPREF9972_RS08805 or HMPREF9972_RS11030 or HMPREF9972_RS08795 | -
Glycyl-L-tyrosine transport via ABC system | ATP [cytosol] + Glycyl-L-tyrosine [extracellular space] + H2O [cytosol] => ADP [cytosol] + Glycyl-L-tyrosine [cytosol] + H+ [cytosol] + phosphate [cytosol] | several | - | HMPREF9972_RS08800 or HMPREF9972_RS08810 or HMPREF9972_RS08805 or HMPREF9972_RS11030 or HMPREF9972_RS08795 | -
Glycine Reversible Transport via Proton Symport | Glycine [extracellular space] + H+ [extracellular space] <=> Glycine [cytosol] + H+ [cytosol] | several | - | 979222.3.1107_7.peg or 979222.3.1911_7.peg or 979222.3.469_7.peg | -
H2O Transport via Diffusion | H2O [extracellular space] <=> H2O [cytosol] | several | - | - | -
Heme transport via ABC system | ATP [cytosol] + H2O [cytosol] + Protoheme [extracellular space] => ADP [cytosol] + H+ [cytosol] + Protoheme [cytosol] + phosphate [cytosol] | several | 3.6.3.41 | HMPREF9972_RS11690 and HMPREF9972_RS11685 and HMPREF9972_RS11695 | -
Mercury (Hg+2) ABC transporter | ATP [cytosol] + H2O [cytosol] + Hg2+ [cytosol] => ADP [cytosol] + H+ [cytosol] + Hg2+ [extracellular space] + phosphate [cytosol] | several | - | HMPREF9972_RS03730 or HMPREF9972_RS02155 | -
Transport of L-Histidine by Y+ Transporter | L-histidine [cytosol] <=> L-histidine [extracellular space] | several | - | 979222.3.118_16.peg | -
Hydroxymethylpyrimidine transport via ABC | 4-Amino-5-hydroxymethyl-2-methylpyrimidine [extracellular space] + ATP [cytosol] + H2O [cytosol] => 4-Amino-5-hydroxymethyl-2-methylpyrimidine [cytosol] + ADP [cytosol] + H+ [cytosol] + phosphate [cytosol] | several | - | 979222.3.1654_28.peg or 979222.3.1655_29.peg | -
L-isoleucine reversible transport via proton symport | H+ [extracellular space] + L-isoleucine [extracellular space] <=> H+ [cytosol] + L-isoleucine [cytosol] | several | - | HMPREF9972_RS00355 or HMPREF9972_RS03955 or HMPREF9972_RS10985 | -
Transport of L-Isoleucine  via Sodium Symport | L-isoleucine [extracellular space] + Sodium [extracellular space] => L-isoleucine [cytosol] + Sodium [cytosol] | several | - | 979222.3.2181_27.peg or 979222.3.72_27.peg | -
Indole-3-pyruvate decarboxylase | H+ + Indolepyruvate <=> CO2 + indol-3-ylacetaldehyde | cytosol | 4.1.1.43, 4.1.1.74 | HMPREF9972_RS06055 | -
Inosine Transport in via Proton Symport, Reversible | H+ [extracellular space] + Inosine [extracellular space] <=> H+ [cytosol] + Inosine [cytosol] | several | - | HMPREF9972_RS00800 | -
Lactose transport via PEP:Pyr PTS | Lactose [extracellular space] + Phosphoenolpyruvate [cytosol] => Lactose 6-phosphate [cytosol] + Pyruvate [cytosol] | several | 2.8.3.1 | HMPREF9972_RS11760 or HMPREF9972_RS11765 or HMPREF9972_RS11760 | -
L-leucine reversible transport via proton symport | H+ [extracellular space] + L-leucine [extracellular space] <=> H+ [cytosol] + L-leucine [cytosol] | several | - | HMPREF9972_RS00355 or HMPREF9972_RS03955 or HMPREF9972_RS10985 | -
Transport of L-Leucine via Sodium Symport | L-leucine [extracellular space] + Sodium [extracellular space] => L-leucine [cytosol] + Sodium [cytosol] | several | - | 979222.3.2181_27.peg or 979222.3.72_27.peg | -
L-lysine transport out via proton antiport (cytoplasm to extracellular) | H+ [extracellular space] + L-lysine [cytosol] => H+ [cytosol] + L-lysine [extracellular space] | several | - | HMPREF9972_RS07635 | -
L-Lactate Reversible Transport via Proton Symport | H+ [extracellular space] + L-lactate [extracellular space] <=> H+ [cytosol] + L-lactate [cytosol] | several | - | EQW00_RS02930 [WP_001831564.1] or HMPREF9972_RS00885 | -
na1[c]/malate symporter | L-malate [extracellular space] + Sodium [extracellular space] <=> L-malate [cytosol] + Sodium [cytosol] | several | - | HMPREF9972_RS10815 | -
L-malate reversible transport via proton symport | H+ [extracellular space] + L-malate [extracellular space] <=> H+ [cytosol] + L-malate [cytosol] | several | - | HMPREF9972_RS10815 | -
maltose transport via ABC system | ATP [cytosol] + H2O [cytosol] + Maltose [extracellular space] => ADP [cytosol] + H+ [cytosol] + Maltose [cytosol] + phosphate [cytosol] | several | 3.6.3.19 | HMPREF9972_RS00435 | -
maltose transport via PEP:Pyr PTS | Maltose [extracellular space] + Phosphoenolpyruvate [cytosol] => Maltose 6-phosphate [cytosol] + Pyruvate [cytosol] | several | - | HMPREF9972_RS08400 and unknown genes | -
Mannose-6-phosphate transport via phosphate antiport | D-Mannose 6-phosphate [extracellular space] + 2 phosphate [cytosol] => D-Mannose 6-phosphate [cytosol] + 2 phosphate [extracellular space] | several | - | HMPREF9972_RS03600 | -
mannose transport via ABC transporter | ATP [cytosol] + H2O [cytosol] + D-Mannose [extracellular space] => ADP [cytosol] + H+ [cytosol] + D-Mannose [cytosol] + phosphate [cytosol] | several | - | - | -
D-mannose transport via PEP:Pyr PTS | D-Mannose [extracellular space] + Phosphoenolpyruvate [cytosol] => D-Mannose 6-phosphate [cytosol] + Pyruvate [cytosol] | several | - | HMPREF9972_RS06135 and unknown gene and HMPREF9972_RS06135 and HMPREF9972_RS06135 and HMPREF9972_RS08400 | -
L-methionyl-L-alanine transport via ABC system | ATP [cytosol] + H2O [cytosol] + L-methionyl-L-alanine [extracellular space] => ADP [cytosol] + H+ [cytosol] + L-methionyl-L-alanine [cytosol] + phosphate [cytosol] | several | - | HMPREF9972_RS08800 or HMPREF9972_RS08810 or HMPREF9972_RS08805 or HMPREF9972_RS11030 or HMPREF9972_RS08795 | -
D-methionine transport via ABC system | ATP [cytosol] + H2O [cytosol] + D-Methionine [extracellular space] => ADP [cytosol] + H+ [cytosol] + D-Methionine [cytosol] + phosphate [cytosol] | several | - | (HMPREF9972_RS12340 or gmpC [WP_002456836.1] or EQW00_RS09615 [WP_002438990.1] or HMPREF9972_RS10125) and unknown gene and (HMPREF9972_RS12345 or HMPREF9972_RS10130) | -
L-methionine S-oxide transport via ABC system | ATP [cytosol] + H2O [cytosol] + L-Methionine Sulfoxide [extracellular space] => ADP [cytosol] + H+ [cytosol] + L-Methionine Sulfoxide [cytosol] + phosphate [cytosol] | several | - | (HMPREF9972_RS12345 or HMPREF9972_RS10130) and unknown gene and (gmpC [WP_002456836.1] or HMPREF9972_RS12340 or HMPREF9972_RS10125 or EQW00_RS09615 [WP_002438990.1]) | -
L-methionine R-oxide transport via ABC system | ATP [cytosol] + H2O [cytosol] + L-methionine-R-sulfoxide [extracellular space] => ADP [cytosol] + H+ [cytosol] + L-methionine-R-sulfoxide [cytosol] + phosphate [cytosol] | several | - | (EQW00_RS09615 [WP_002438990.1] or HMPREF9972_RS10125 or gmpC [WP_002456836.1] or HMPREF9972_RS12340) and unknown gene and (HMPREF9972_RS12345 or HMPREF9972_RS10130) | -
L-methionine transport via ABC system | ATP [cytosol] + H2O [cytosol] + L-methionine [extracellular space] => ADP [cytosol] + H+ [cytosol] + L-methionine [cytosol] + phosphate [cytosol] | several | - | 979222.3.2442_24.peg or 979222.3.2443_23.peg | -
L-methionine reversible transport via proton symport | H+ [extracellular space] + L-methionine [extracellular space] <=> H+ [cytosol] + L-methionine [cytosol] | several | - | 979222.3.1056.peg | -
Menaquinone Secretion/ Uptake (Menaquinone 8) | Menaquinone 8 [cytosol] <=> Menaquinone 8 [extracellular space] | several | - | - | -
mannitol transport via PEP:Pyr PTS | D-Mannitol [extracellular space] + Phosphoenolpyruvate [cytosol] => D-Mannitol 1-phosphate [cytosol] + Pyruvate [cytosol] | several | - | unknown gene and HMPREF9972_RS08400 and unknown genes | -
manganese transport via ABC system | ATP [cytosol] + H2O [cytosol] + Mn2+ [extracellular space] => ADP [cytosol] + H+ [cytosol] + Mn2+ [cytosol] + phosphate [cytosol] | several | 3.6.3.35 | HMPREF9972_RS03885 and HMPREF9972_RS03880 and HMPREF9972_RS03875 and unknown gene | -
manganese transport in via proton symport | H+ [extracellular space] + Mn2+ [extracellular space] => H+ [cytosol] + Mn2+ [cytosol] | several | - | HMPREF9972_RS04160 | -
Menaquinone 7 secretion | Menaquinone 7 [cytosol] => Menaquinone 7 [extracellular space] | several | - | - | -
Nicotinic acid transport by proton symport reversible | H+ [cytosol] + Nicotinate [cytosol] <=> H+ [extracellular space] + Nicotinate [extracellular space] | several | - | - | -
sodium transport out via proton antiport | H+ [extracellular space] + Sodium [cytosol] => H+ [cytosol] + Sodium [extracellular space] | several | - | HMPREF9972_RS05570 or (HMPREF9972_RS03870 or HMPREF9972_RS08120) or ((HMPREF9972_RS03870 or HMPREF9972_RS08120) and (nhaC [WP_001832636.1] or HMPREF9972_RS00495)) | -
Transport of Ammonium ion | Ammonium [extracellular space] <=> Ammonium [cytosol] | several | 3.2.1.18 | - | -
nitrate transport in via nitrite antiport | Nitrite [cytosol] + Nitrate [extracellular space] => Nitrite [extracellular space] + Nitrate [cytosol] | several | - | 979222.3.503_15.peg | -
O2 transport in via diffusion | O2 [extracellular space] => O2 [cytosol] | several | - | - | -
Oxalate secretion by diffusion | oxalate(2-) [cytosol] => oxalate(2-) [extracellular space] | several | - | - | -
Lead (Pb+2) ABC transporter | ATP [cytosol] + H2O [cytosol] + Lead [cytosol] => ADP [cytosol] + H+ [cytosol] + Lead [extracellular space] + phosphate [cytosol] | several | - | HMPREF9972_RS02155 or HMPREF9972_RS03730 | -
pimelate transport via diffusion, reversible | Pimelate [extracellular space] <=> Pimelate [cytosol] | several | - | - | -
phosphate transport via ABC system | ATP [cytosol] + H2O [cytosol] + phosphate [extracellular space] => ADP [cytosol] + H+ [cytosol] + 2 phosphate [cytosol] | several | 3.6.3.27 | HMPREF9972_RS07355 and HMPREF9972_RS07350 and HMPREF9972_RS07360 and HMPREF9972_RS07345 | -
Transport of Orthophosphate | H+ [extracellular space] + phosphate [extracellular space] <=> H+ [cytosol] + phosphate [cytosol] | several | 3.2.1.18 | HMPREF9972_RS04000 | -
Pantothenate sodium symporter | Sodium [extracellular space] + (R)-Pantothenate [extracellular space] => Sodium [cytosol] + (R)-Pantothenate [cytosol] | several | - | 979222.3.2494_1.peg | -
Diphosphate export via proton symport | H+ [cytosol] + Diphosphate [cytosol] => H+ [extracellular space] + Diphosphate [extracellular space] | several | - | HMPREF9972_RS04000 | -
proline transporter | Sodium [extracellular space] + L-proline [extracellular space] <=> Sodium [cytosol] + L-proline [cytosol] | several | - | HMPREF9972_RS12600 | -
Putrescine-ABC transport | ATP [cytosol] + H2O [cytosol] + Putrescine [extracellular space] => ADP [cytosol] + H+ [cytosol] + phosphate [cytosol] + Putrescine [cytosol] | several | 3.6.3.31 | HMPREF9972_RS04190 and unknown genes and HMPREF9972_RS04185 and HMPREF9972_RS04180 and HMPREF9972_RS04175 | -
Pyridoxal transport via ECF transporter | ATP [cytosol] + H2O [cytosol] + Pyridoxal [extracellular space] => ADP [cytosol] + H+ [cytosol] + phosphate [cytosol] + Pyridoxal [cytosol] | several | - | - | -
riboflavin transport in via proton symport reversible | H+ [extracellular space] + Riboflavin [extracellular space] <=> H+ [cytosol] + Riboflavin [cytosol] | several | - | HMPREF9972_RS10725 | -
salicin transport via PEP:Pyr PTS | Phosphoenolpyruvate [cytosol] + Salicin [extracellular space] => Pyruvate [cytosol] + Salicin 6-phosphate [cytosol] | several | - | unknown gene and HMPREF9972_RS08400 and unknown genes | -
D sorbitol transport via PEPPyr PTS | Phosphoenolpyruvate [cytosol] + D-glucitol [extracellular space] => Pyruvate [cytosol] + D-Sorbitol 6-phosphate [cytosol] | several | - | unknown genes and HMPREF9972_RS08400 | -
L-serine reversible transport via proton symport | H+ [extracellular space] + L-serine [extracellular space] <=> H+ [cytosol] + L-serine [cytosol] | several | - | HMPREF9972_RS02375 or WP_001830761.1 or HMPREF9972_RS05690 or HMPREF9972_RS09655 | -
Siroheme transport via ABC system | ATP [cytosol] + H2O [cytosol] + Siroheme [extracellular space] => ADP [cytosol] + H+ [cytosol] + phosphate [cytosol] + Siroheme [cytosol] | several | - | - | -
sulfate transport in via proton symport | H+ [extracellular space] + sulfate [extracellular space] <=> H+ [cytosol] + sulfate [cytosol] | several | - | - | -
spermidine transport via ABC system | ATP [cytosol] + H2O [cytosol] + Spermidine [extracellular space] => ADP [cytosol] + H+ [cytosol] + phosphate [cytosol] + Spermidine [cytosol] | several | 3.6.3.31 | HMPREF9972_RS04190 and unknown genes and HMPREF9972_RS04185 and HMPREF9972_RS04175 and HMPREF9972_RS04180 | -
succinate transport via proton symport | H+ [extracellular space] + Succinate [extracellular space] <=> H+ [cytosol] + Succinate [cytosol] | several | - | - | -
sucrose transport via PEP:Pyr PTS | Phosphoenolpyruvate [cytosol] + Sucrose [extracellular space] => Pyruvate [cytosol] + Sucrose 6-phosphate [cytosol] | several | 2.7.1.69 | unknown gene and HMPREF9972_RS00815 and HMPREF9972_RS08400 and HMPREF9972_RS00815 | -
Thymidine Transport in via Proton Symport Reversible | H+ [extracellular space] + Thymidine [extracellular space] <=> H+ [cytosol] + Thymidine [cytosol] | several | - | HMPREF9972_RS00800 | -
thiamine transport via ABC system | ATP [cytosol] + H2O [cytosol] + Thiamin [extracellular space] => ADP [cytosol] + H+ [cytosol] + phosphate [cytosol] + Thiamin [cytosol] | several | - | 979222.3.2147_23.peg | -
L-threonine reversible transport via proton symport | H+ [extracellular space] + L-threonine [extracellular space] <=> H+ [cytosol] + L-threonine [cytosol] | several | - | - | -
trehalose transport via PEP:Pyr PTS | Phosphoenolpyruvate [cytosol] + Trehalose [extracellular space] => Pyruvate [cytosol] + alpha,alpha-Trehalose 6-phosphate [cytosol] | several | 2.7.1.69 | HMPREF9972_RS08400 and unknown genes | -
uracil transport in via proton symport | H+ [extracellular space] + uracil [extracellular space] => H+ [cytosol] + uracil [cytosol] | several | - | HMPREF9972_RS06625 or EQW00_RS08245 [WP_001830174.1] | -
Urea Transport via Facilitate Diffusion | Urea [extracellular space] <=> Urea [cytosol] | several | - | HMPREF9972_RS13170 | -
Uridine Transport in via Proton Symport Reversible | H+ [extracellular space] + Uridine [extracellular space] <=> H+ [cytosol] + Uridine [cytosol] | several | - | HMPREF9972_RS00800 | -
L-valine reversible transport via proton symport | H+ [extracellular space] + L-valine [extracellular space] <=> H+ [cytosol] + L-valine [cytosol] | several | - | HMPREF9972_RS00355 or HMPREF9972_RS03955 or HMPREF9972_RS10985 | -
L-Valine Transport in via Sodium Symport | Sodium [extracellular space] + L-valine [extracellular space] => Sodium [cytosol] + L-valine [cytosol] | several | - | 979222.3.2181_27.peg or 979222.3.72_27.peg | -
xanthine transport in via proton symport | H+ [extracellular space] + Xanthine [extracellular space] => H+ [cytosol] + Xanthine [cytosol] | several | - | 979222.3.2035.peg | -
zinc transport via ABC system | ATP [cytosol] + H2O [cytosol] + Zinc [extracellular space] => ADP [cytosol] + H+ [cytosol] + phosphate [cytosol] + Zinc [cytosol] | several | 3.6.3.5 | HMPREF9972_RS09030 and HMPREF9972_RS09025 and (HMPREF9972_RS11080 or HMPREF9972_RS05585) | -
Major Facilitator (Mfs) Tcdb:2.A.18.6.3 | L-glutamate [extracellular space] + Sodium [extracellular space] => L-glutamate [cytosol] + Sodium [cytosol] | several | - | HMPREF9972_RS05350 or WP_002504717.1 | -
Y+Lat2 Utilized Transport | L-arginine [extracellular space] + Ornithine [cytosol] <=> L-arginine [cytosol] + Ornithine [extracellular space] | several | - | 979222.3.1187.peg or 979222.3.2171.peg | -
Major Facilitator(MFS) TCDB:2.A.1.14.6 | Chloride [extracellular space] <=> Chloride [cytosol] | several | - | - | -
7-Aminoclonazepam transport, reversible, hypothetical reaction | 7-Aminoclonazepam [extracellular space] <=> 7-Aminoclonazepam [cytosol] | several | - | - | -
7-Amino Nitrozepam transport, reversible, hypothetical reaction | 7-Amino Nitrozepam [extracellular space] <=> 7-Amino Nitrozepam [cytosol] | several | - | - | -
Chloramphenicol transport, reversible, hypothetical reaction | Chloramphenicol [extracellular space] <=> Chloramphenicol [cytosol] | several | - | - | -
Clonazepam transport, reversible, hypothetical reaction | Clonazepam [extracellular space] <=> Clonazepam [cytosol] | several | - | - | -
Nitrosochloramphenicol transport, reversible, hypothetical reaction | Nitrosochloramphenicol [extracellular space] <=> Nitrosochloramphenicol [cytosol] | several | - | - | -
Nitrazepam transport, reversible, hypothetical reaction | Nitrazepam, Benzalin, Neozepam [extracellular space] <=> Nitrazepam, Benzalin, Neozepam [cytosol] | several | - | - | -
Copper transport via ABC system | ATP [cytosol] + Cu2+ [extracellular space] + H2O [cytosol] => ADP [cytosol] + Cu2+ [cytosol] + H+ [cytosol] + phosphate [cytosol] | several | 3.6.3.4 | HMPREF9972_RS07055 or WP_002456697.1 or HMPREF9972_RS03730 or HMPREF9972_RS02155 or WP_001063928.1 | -
Copper export via ATPase | ATP [cytosol] + Cu2+ [cytosol] + H2O [cytosol] => ADP [cytosol] + Cu2+ [extracellular space] + H+ [cytosol] + phosphate [cytosol] | several | 3.6.3, 3.6.3.4 | HMPREF9972_RS03730 or HMPREF9972_RS02155 or WP_001063928.1 or WP_002456697.1 or HMPREF9972_RS07055 | -
Folate Transport by ABCa11 | ATP [cytosol] + Folate [cytosol] + H2O [cytosol] => ADP [cytosol] + Folate [extracellular space] + H+ [cytosol] + phosphate [cytosol] | several | - | 979222.3.2336_27.peg | -
Folate transport via ECF transporter | ATP [cytosol] + Folate [extracellular space] + H2O [cytosol] => ADP [cytosol] + Folate [cytosol] + H+ [cytosol] + phosphate [cytosol] | several | - | - | -
potassium transport via uniport reversible (facilitated diffusion) | potassium [extracellular space] <=> potassium [cytosol] | several | - | - | -
potassium proton antiporter irreversible | H+ [extracellular space] + potassium [cytosol] => H+ [cytosol] + potassium [extracellular space] | several | - | HMPREF9972_RS08420 | -
ammonium transport out via K+ antiport | potassium [cytosol] + Ammonium [extracellular space] => potassium [extracellular space] + Ammonium [cytosol] | several | - | HMPREF9972_RS01360 | -
magnesium transport via ABC system | ATP [cytosol] + H2O [cytosol] + magnesium [extracellular space] => ADP [cytosol] + H+ [cytosol] + magnesium [cytosol] + phosphate [cytosol] | several | 3.6.3.2 | - | -
magnesium transport in/out via permease (no H+) | magnesium [cytosol] <=> magnesium [extracellular space] | several | - | WP_002484738.1 or (HMPREF9972_RS00820 or HMPREF9972_RS05340) | -
D-ribose transport out via ABC system | ATP [cytosol] + H2O [cytosol] + D-ribose [cytosol] => ADP [cytosol] + H+ [cytosol] + phosphate [cytosol] + D-ribose [extracellular space] | several | - | unknown gene and HMPREF9972_RS03780 and unknown genes | -
D-ribose transport via ABC system | ATP [cytosol] + H2O [cytosol] + D-ribose [extracellular space] => ADP [cytosol] + H+ [cytosol] + phosphate [cytosol] + D-ribose [cytosol] | several | 3.6.3.17 | unknown genes and HMPREF9972_RS03780 | -